Fructose and mannose metabolism - Staphylococcus aureus subsp. aureus ED133
KEGG pathway sue00051
Organism: Staphylococcus aureus subsp. aureus ED133 (Prokaryotes > Bacteria > Bacilli > Staphylococcus)
The steps and any description are KEGG's general ones. This genome's genes are matched to them by orthology.
Class: Metabolism > Carbohydrate metabolism

[Reactions]
* D-Fructose 6-phosphate <=> D-Mannose 6-phosphate. D-Mannose 6-phosphate <=> D-Fructose 6-phosphate (R00772, EC 5.3.1.8). Catalysed by mannose-6-phosphate isomerase: SAOV_2691.
* D-Fructose => D-Fructose 6-phosphate. ATP + D-Fructose <=> ADP + D-Fructose 6-phosphate (R00760, EC 2.7.1.4). Catalysed by fructokinase: SAOV_2077c.
* D-Fructose 6-phosphate => D-Fructose 1,6-bisphosphate. ATP + D-Fructose 6-phosphate <=> ADP + D-Fructose 1,6-bisphosphate (R00756, EC 2.7.1.11). Catalysed by 6-phosphofructokinase 1: pfkA (SAOV_1686).
* D-Fructose 1,6-bisphosphate => D-Fructose 6-phosphate. D-Fructose 1,6-bisphosphate + H2O <=> D-Fructose 6-phosphate + Orthophosphate (R00762, EC 3.1.3.11). Catalysed by fructose-1,6-bisphosphatase III: SAOV_2560.
* D-Fructose 1,6-bisphosphate <=> D-Glyceraldehyde 3-phosphate. D-Fructose 1,6-bisphosphate <=> Glycerone phosphate + D-Glyceraldehyde 3-phosphate (R01068, EC 4.1.2.13). Catalysed by fructose-bisphosphate aldolase, class I: SAOV_2650; fructose-bisphosphate aldolase, class II: SAOV_2166c.
* D-Glyceraldehyde 3-phosphate <=> Glycerone phosphate (R01015, EC 5.3.1.1). Catalysed by triosephosphate isomerase (TIM): SAOV_0816.
* D-Fructose 1-phosphate <=> Glycerone phosphate + D-Glyceraldehyde (R02568, EC 4.1.2.13). Catalysed by fructose-bisphosphate aldolase, class I: SAOV_2650; fructose-bisphosphate aldolase, class II: SAOV_2166c.
* D-Fructose 1-phosphate => D-Fructose 1,6-bisphosphate. ATP + D-Fructose 1-phosphate <=> ADP + D-Fructose 1,6-bisphosphate (R13203, EC 2.7.1.56). Catalysed by 1-phosphofructokinase: SAOV_0733.
* D-Fructose => D-Fructose 1-phosphate. Protein N(pi)-phospho-L-histidine + D-Fructose <=> Protein histidine + D-Fructose 1-phosphate (R03232, EC 2.7.1.202). Catalysed by fructose PTS system EIIBC or EIIC component: SAOV_0734.
* D-Mannose => D-Mannose 6-phosphate. Protein N(pi)-phospho-L-histidine + D-Mannose <=> Protein histidine + D-Mannose 6-phosphate (R02630, EC 2.7.1.191). Catalysed by mannose PTS system EIIBCA component: SAOV_2690.
* D-Sorbitol <=> D-Fructose. D-Sorbitol + NAD+ <=> D-Fructose + NADH + H+ (R00875, EC 1.1.1.14). Catalysed by L-iditol 2-dehydrogenase: SAOV_0187, SAOV_0189.
* D-Mannitol 1-phosphate <=> D-Fructose 6-phosphate. D-Mannitol 1-phosphate + NAD+ <=> D-Fructose 6-phosphate + NADH + H+ (R00758, EC 1.1.1.17). Catalysed by mannitol-1-phosphate 5-dehydrogenase: SAOV_2198.
* Mannitol => D-Mannitol 1-phosphate. Protein N(pi)-phospho-L-histidine + Mannitol <=> Protein histidine + D-Mannitol 1-phosphate (R02704, EC 2.7.1.197). Catalysed by mannitol PTS system EIIA component: SAOV_2197; mannitol PTS system EIICBA or EIICB component: SAOV_2195.
